Cardiolipin Biosynthesis CL(i-13:0/14:0/23:0/25:0) (SMP0310573, PW316230)

Organism: Mus musculus
Category: Metabolite Pathway / Metabolic
Propagated by homology from PW233178

Description
Cardiolipin (CL) is an important component of the inner mitochondrial membrane where it constitutes about 20% of the total lipid composition. It is essential for the optimal function of numerous enzymes that are involved in mitochondrial energy metabolism (Wikipedia). Cardiolipin biosynthesis occurs mainly in the mitochondria, but there also exists an alternative synthesis route for CDP-diacylglycerol that takes place in the endoplasmic reticulum. This second route may supplement this pathway. All membrane-localized enzymes are coloured dark green in the image. First, dihydroxyacetone phosphate (or glycerone phosphate) from glycolysis is used by the cytosolic enzyme glycerol-3-phosphate dehydrogenase [NAD(+)] to synthesize sn-glycerol 3-phosphate. Second, the mitochondrial outer membrane enzyme glycerol-3-phosphate acyltransferase esterifies an acyl-group to the sn-1 position of sn-glycerol 3-phosphate to form 1-acyl-sn-glycerol 3-phosphate (lysophosphatidic acid or LPA). Third, the enzyme 1-acyl-sn-glycerol-3-phosphate acyltransferase converts LPA into phosphatidic acid (PA or 1,2-diacyl-sn-glycerol 3-phosphate) by esterifying an acyl-group to the sn-2 position of the glycerol backbone. PA is then transferred to the inner mitochondrial membrane to continue cardiolipin synthesis. Fourth, magnesium-dependent phosphatidate cytidylyltransferase catalyzes the conversion of PA into CDP-diacylglycerol. Fifth, CDP-diacylglycerol--glycerol-3-phosphate 3-phosphatidyltransferase synthesizes phosphatidylglycerophosphate (PGP). Sixth, phosphatidylglycerophosphatase and protein-tyrosine phosphatase dephosphorylates PGP to form phosphatidylglycerol (PG). Last, cardiolipin synthase catalyzes the synthesis of cardiolipin by transferring a phosphatidyl group from a second CDP-diacylglycerol to PG. It requires a divalent metal cation cofactor.

Reactions among these elements
1. Dihydroxyacetone phosphate + NADH => Glycerol 3-phosphate + NAD; catalysed by Glycerol-3-phosphate dehydrogenase [NAD(+)], cytoplasmic (Gpd1)
2. Isotridecanoyl-CoA + Glycerol 3-phosphate => Coenzyme A + LysoPA(i-13:0/0:0); catalysed by Glycerol-3-phosphate acyltransferase

Proteins
Glycerol-3-phosphate dehydrogenase [NAD(+)], cytoplasmic (Gpd1, P13707); Glycerol-3-phosphate dehydrogenase [NAD(+)], cytoplasmic (Gpd1, Q5DTS5); 1-Acyl-sn-glycerol-3-phosphate acyltransferase epsilon (Agpat5, Q9D1E8); 1-acyl-sn-glycerol-3-phosphate acyltransferase epsilon (Agpat5, Q8CGN6); Phosphatidate cytidylyltransferase 2 (Cds2, Q99L43); Phosphatidate cytidylyltransferase 2 (Cds2, Q6NSU1); CDP-diacylglycerol--glycerol-3-phosphate 3-phosphatidyltransferase, mitochondrial (Pgs1, Q8BHF7); CDP-diacylglycerol--glycerol-3-phosphate 3-phosphatidyltransferase, mitochondrial (Pgs1, Q8R4R7); Phosphatidylglycerophosphatase and protein-tyrosine phosphatase 1 (Ptpmt1, Q66GT5); Phosphatidylglycerophosphatase and protein-tyrosine phosphatase 1 (Ptpmt1, Q9D622); Glycerol-3-phosphate acyltransferase; Cardiolipin synthase

Genes in the diagram
Gpam, Crls1

Metabolites
Coenzyme A; Cytidine monophosphate; Cytidine triphosphate; Dihydroxyacetone phosphate; Glycerol 3-phosphate; Hydrogen Ion; Isotridecanoyl-CoA; LysoPA(i-13:0/0:0); NAD; NADH; PG(16:0/16:0); Phosphate; Pyrophosphate; Tetradecanoyl-CoA ; Water

References
PMID 3027100, PMID 3755721, PMID 3015943, PMID 1721057, PMID 16682971, PMID 16141072